# Metabolic pathways - Massilia antarctica (part 8 of 9)
KEGG pathway manc01100
Organism: Massilia antarctica (Prokaryotes > Bacteria > Betaproteobacteria > Massilia)
Projected from a reference pathway through KEGG orthologs, so not all of it need apply to this organism.

[Further reactions]
* 2-Polyprenyl-3-methyl-6-methoxy-1,4-benzoquinone <=> 2-Polyprenyl-3-methyl-5-hydroxy-6-methoxy-1,4-benzoquinone. 2-Polyprenyl-3-methyl-6-methoxy-1,4-benzoquinone + Reduced acceptor + Oxygen <=> 2-Polyprenyl-3-methyl-5-hydroxy-6-methoxy-1,4-benzoquinone + Acceptor + H2O (R08775, EC 1.14.13.-). Catalysed by 3-demethoxyubiquinol 3-hydroxylase: coq7.
* Links Ubiquinol and Ubiquinone. 2 Ubiquinol + Oxygen + 4 H+ <=> 2 Ubiquinone + 2 H2O + 4 H+ (R11325, EC 7.1.1.7). Catalysed by cytochrome bd ubiquinol oxidase subunit I: IV454_29175; cytochrome bd ubiquinol oxidase subunit II: cydB (IV454_29180).
* meso-2,6-Diaminoheptanedioate <=> UDP-N-acetylmuramoyl-L-alanyl-gamma-D-glutamyl-meso-2,6-diaminopimelate. ATP + UDP-N-acetylmuramoyl-L-alanyl-D-glutamate + meso-2,6-Diaminoheptanedioate <=> ADP + Orthophosphate + UDP-N-acetylmuramoyl-L-alanyl-gamma-D-glutamyl-meso-2,6-diaminopimelate (R02788, EC 6.3.2.13). Catalysed by UDP-N-acetylmuramoyl-L-alanyl-D-glutamate--2,6-diaminopimelate ligase: IV454_13960.
* UDP-N-acetylmuramoyl-L-alanyl-gamma-D-glutamyl-meso-2,6-diaminopimelate <=> UDP-N-acetylmuramoyl-L-alanyl-D-glutamyl-6-carboxy-L-lysyl-D-alanyl-D-alanine. ATP + UDP-N-acetylmuramoyl-L-alanyl-gamma-D-glutamyl-meso-2,6-diaminopimelate + D-Alanyl-D-alanine <=> ADP + Orthophosphate + UDP-N-acetylmuramoyl-L-alanyl-D-glutamyl-6-carboxy-L-lysyl-D-alanyl-D-alanine (R04617, EC 6.3.2.10). Catalysed by UDP-N-acetylmuramoyl-tripeptide--D-alanyl-D-alanine ligase: murF (IV454_13965).
* UDP-N-acetylmuramoyl-L-alanyl-D-glutamyl-6-carboxy-L-lysyl-D-alanyl-D-alanine <=> Undecaprenyl-diphospho-N-acetylmuramoyl-L-alanyl-D-glutamyl-meso-2,6-diaminopimeloyl-D-alanyl-D-alanine. UDP-N-acetylmuramoyl-L-alanyl-D-glutamyl-6-carboxy-L-lysyl-D-alanyl-D-alanine + di-trans,poly-cis-Undecaprenyl phosphate <=> UMP + Undecaprenyl-diphospho-N-acetylmuramoyl-L-alanyl-D-glutamyl-meso-2,6-diaminopimeloyl-D-alanyl-D-alanine (R05630, EC 2.7.8.13). Catalysed by phospho-N-acetylmuramoyl-pentapeptide-transferase: IV454_13970.
* Undecaprenyl-diphospho-N-acetylmuramoyl-L-alanyl-D-glutamyl-meso-2,6-diaminopimeloyl-D-alanyl-D-alanine <=> Undecaprenyl-diphospho-N-acetylmuramoyl-(N-acetylglucosamine)-L-alanyl-D-glutamyl-meso-2,6-diaminopimeloyl-D-alanyl-D-alanine. Undecaprenyl-diphospho-N-acetylmuramoyl-L-alanyl-D-glutamyl-meso-2,6-diaminopimeloyl-D-alanyl-D-alanine + UDP-N-acetyl-alpha-D-glucosamine <=> Undecaprenyl-diphospho-N-acetylmuramoyl-(N-acetylglucosamine)-L-alanyl-D-glutamyl-meso-2,6-diaminopimeloyl-D-alanyl-D-alanine + UDP (R05032, EC 2.4.1.227). Catalysed by UDP-N-acetylglucosamine--N-acetylmuramyl-(pentapeptide) pyrophosphoryl-undecaprenol N-acetylglucosamine transferase: murG (IV454_13985).
* Sucrose <=> D-Glucose + D-Fructose. Sucrose + H2O <=> D-Fructose + D-Glucose (R00801, EC 3.2.1.20). Catalysed by alpha-glucosidase: IV454_01775.
* Sucrose <=> D-Fructose. Sucrose + Amylose <=> D-Fructose + Amylose (R01823, EC 2.4.1.4). Catalysed by amylosucrase: IV454_05490.
* alpha,alpha-Trehalose <=> D-Glucose. alpha,alpha-Trehalose + Orthophosphate <=> D-Glucose + beta-D-Glucose 1-phosphate (R02727, EC 2.4.1.64). Catalysed by alpha,alpha-trehalose phosphorylase: IV454_09145.
* Cellobiose <=> D-Glucose. Cellobiose + H2O <=> 2 D-Glucose (R00306, EC 3.2.1.21). Catalysed by beta-glucosidase: IV454_05025, IV454_11505, IV454_17410; beta-glucosidase: IV454_13665, IV454_19850, IV454_27750.
* Cellulose <=> Cellodextrin. Cellulose + H2O <=> Cellulose + Cellodextrin (R11307, EC 3.2.1.4). Catalysed by endoglucanase: IV454_13680, IV454_17950, IV454_22495, IV454_31820.
* Cellodextrin <=> Cellobiose. Cellodextrin + (n-2) H2O <=> (n-2) D-Glucose + Cellobiose (R02887, EC 3.2.1.21). Catalysed by beta-glucosidase: IV454_05025, IV454_11505, IV454_17410; beta-glucosidase: IV454_13665, IV454_19850, IV454_27750.
* Cellodextrin <=> Cellobiose (R11308, EC 3.2.1.4). Catalysed by endoglucanase: IV454_13680, IV454_17950, IV454_22495, IV454_31820.
* beta-D-Glucoside <=> D-Glucose. beta-D-Glucoside + H2O <=> D-Glucose + ROH (R03527, EC 3.2.1.21). Catalysed by beta-glucosidase: IV454_05025, IV454_11505, IV454_17410; beta-glucosidase: IV454_13665, IV454_19850, IV454_27750.
* D-Glucuronolactone <=> D-Glucarate. D-Glucuronolactone + NAD+ + 2 H2O <=> D-Glucarate + NADH + H+ (R02957, EC 1.2.1.3). Catalysed by aldehyde dehydrogenase (NAD+): IV454_14305.
* 5-Dehydro-4-deoxy-D-glucarate <=> 2,5-Dioxopentanoate. 5-Dehydro-4-deoxy-D-glucarate <=> 2,5-Dioxopentanoate + H2O + CO2 (R02279, EC 4.2.1.41). Catalysed by 5-dehydro-4-deoxyglucarate dehydratase: kdgD (IV454_04975).
* 2,5-Dioxopentanoate <=> 2-Oxoglutarate. 2,5-Dioxopentanoate + NAD+ + H2O <=> 2-Oxoglutarate + NADH + H+ (R11768, EC 1.2.1.-). Catalysed by alpha-ketoglutaric semialdehyde dehydrogenase: IV454_32370.
* L-Arabinono-1,4-lactone <=> L-Arabinonate. L-Arabinono-1,4-lactone + H2O <=> L-Arabinonate (R02526, EC 3.1.1.15). Catalysed by L-arabinonolactonase: IV454_32270.
* L-Arabinonate <=> 2-Dehydro-3-deoxy-L-arabinonate. L-Arabinonate <=> 2-Dehydro-3-deoxy-L-arabinonate + H2O (R02522, EC 4.2.1.25). Catalysed by L-arabonate dehydrase: IV454_32250.
* Indole-3-acetaldehyde <=> Indole-3-acetate. Indole-3-acetaldehyde + NAD+ + H2O <=> Indole-3-acetate + NADH + H+ (R02678, EC 1.2.1.3). Catalysed by aldehyde dehydrogenase (NAD+): IV454_14305.
* (Indol-3-yl)acetamide <=> Indole-3-acetate. (Indol-3-yl)acetamide + H2O <=> Indole-3-acetate + Ammonia (R03096, EC 3.5.1.4). Catalysed by amidase: IV454_25140.
* Phenylacetyl-CoA <=> Phenylacetic acid. Phenylacetyl-CoA + H2O <=> Phenylacetic acid + CoA (R09840, EC 3.1.2.-). Catalysed by acyl-CoA thioesterase: paaI (IV454_03640).
* L-Formylkynurenine <=> Formylanthranilate. L-Formylkynurenine + H2O <=> Formylanthranilate + L-Alanine (R03936, EC 3.7.1.3). Catalysed by kynureninase: kynU.
* Anthranilate <=> L-Kynurenine. L-Kynurenine + H2O <=> Anthranilate + L-Alanine (R00987, EC 3.7.1.3). Catalysed by kynureninase: kynU.
* 3-Hydroxyanthranilate <=> Cinnavalininate. 2 3-Hydroxyanthranilate + 4 Oxygen <=> Cinnavalininate + 2 Superoxide + 2 Hydrogen peroxide + 2 H+ (R02670, EC 1.11.1.6). Catalysed by catalase: IV454_02120, IV454_02545, IV454_23625, IV454_25565.
* Nicotinate D-ribonucleotide <=> Nicotinate. Nicotinate D-ribonucleotide + Diphosphate + ADP + Orthophosphate <=> Nicotinate + 5-Phospho-alpha-D-ribose 1-diphosphate + ATP + H2O + H+ (R01724, EC 6.3.4.21). Catalysed by nicotinate phosphoribosyltransferase: pncB (IV454_19655).
* Nicotinate D-ribonucleotide <=> Deamino-NAD+. Deamino-NAD+ + H2O <=> AMP + Nicotinate D-ribonucleotide (R03004, EC 3.6.1.22). Catalysed by NAD+ diphosphatase: nudC (IV454_06385).
* Nicotinate D-ribonucleotide <=> Nicotinate D-ribonucleoside. Nicotinate D-ribonucleotide + H2O <=> Nicotinate D-ribonucleoside + Orthophosphate (R03346, EC 3.1.3.5). Catalysed by 5'-nucleotidase: IV454_14175, IV454_22350; 5'/3'-nucleotidase: surE.
* Nicotinate D-ribonucleoside <=> Nicotinate. Nicotinate D-ribonucleoside + Orthophosphate <=> Nicotinate + alpha-D-Ribose 1-phosphate + H+ (R02295, EC 2.4.2.1). Catalysed by purine-nucleoside phosphorylase: xapA.
* NAD+ <=> NADP+. ATP + NAD+ <=> ADP + NADP+ (R00104, EC 2.7.1.23). Catalysed by NAD+ kinase: IV454_04700.
* NAD+ <=> NADP+. NADPH + NAD+ + H+ <=> NADP+ + NADH + H+ (R13176, EC 7.1.1.1). Catalysed by proton-translocating NAD(P)+ transhydrogenase subunit alpha: IV454_05385, IV454_05390; proton-translocating NAD(P)+ transhydrogenase subunit beta: IV454_05380.
* dGDP <=> dGTP. dGTP + Pyruvate <=> dGDP + Phosphoenolpyruvate (R01858, EC 2.7.1.40). Catalysed by pyruvate kinase: pyk.
* dGDP <=> dGMP. ATP + dGMP <=> ADP + dGDP (R02090, EC 2.7.4.8). Catalysed by guanylate kinase: gmk.
* dCDP <=> dCMP. ATP + dCMP <=> ADP + dCDP (R01665, EC 2.7.4.25). Catalysed by CMP/dCMP kinase: IV454_16530.
* 1,4-beta-D-Mannan <=> D-Mannose. 1,4-beta-D-Mannan + (n-1) H2O <=> n D-Mannose (R01332, EC 3.2.1.78). Catalysed by mannan endo-1,4-beta-mannosidase: IV454_23735; mannan endo-1,4-beta-mannosidase: IV454_05020.
* L-Alanine <=> Pyruvate. L-Alanine + NAD+ + H2O <=> Pyruvate + Ammonia + NADH + H+ (R00396, EC 1.4.1.1). Catalysed by alanine dehydrogenase: ald (IV454_08065).
* L-Alanine <=> D-Alanine (R00401, EC 5.1.1.1). Catalysed by alanine racemase: alr (IV454_28165).
* Formate <=> CO2. Formate + NAD+ <=> H+ + CO2 + NADH (R00519, EC 1.17.1.9). Catalysed by formate dehydrogenase major subunit: fdhF (IV454_02275); formate dehydrogenase beta subunit: IV454_02280.
* 4-Guanidinobutanamide <=> 4-Guanidinobutanoate. 4-Guanidinobutanamide + H2O <=> 4-Guanidinobutanoate + Ammonia (R03180, EC 3.5.1.4). Catalysed by amidase: IV454_25140.
* 4-Guanidinobutanal <=> 4-Guanidinobutanoate. 4-Guanidinobutanal + NAD+ + H2O <=> 4-Guanidinobutanoate + NADH + H+ (R03177, EC 1.2.1.54). Catalysed by 4-guanidinobutyraldehyde dehydrogenase / NAD-dependent aldehyde dehydrogenase: IV454_04605.
* Indole <=> L-Tryptophan. L-Serine + Indole <=> L-Tryptophan + H2O (R00674, EC 4.2.1.20). Catalysed by tryptophan synthase alpha chain: IV454_32035; tryptophan synthase beta chain: trpB.
* Pyridoxal phosphate <=> Pyridoxamine phosphate. Pyridoxamine phosphate + H2O + Oxygen <=> Pyridoxal phosphate + Ammonia + Hydrogen peroxide (R00277, EC 1.4.3.5). Catalysed by pyridoxamine 5'-phosphate oxidase: pdxH.
* D-Gluconic acid <=> D-Glucono-1,5-lactone. D-Glucono-1,5-lactone + H2O <=> D-Gluconic acid (R01519, EC 3.1.1.17). Catalysed by gluconolactonase: IV454_19740.
* D-Glucono-1,5-lactone <=> beta-D-Glucose. beta-D-Glucose + NAD+ <=> D-Glucono-1,5-lactone + NADH + H+ (R01520, EC 1.1.1.47). Catalysed by glucose 1-dehydrogenase: IV454_15355.
* D-Glucono-1,5-lactone <=> beta-D-Glucose. beta-D-Glucose + NADP+ <=> D-Glucono-1,5-lactone + NADPH + H+ (R01521, EC 1.1.1.47). Catalysed by glucose 1-dehydrogenase: IV454_15355.
* D-Glucono-1,5-lactone <=> D-Glucose. D-Glucose + Ubiquinone <=> D-Glucono-1,5-lactone + Ubiquinol (R06620, EC 1.1.5.2). Catalysed by quinoprotein glucose dehydrogenase: IV454_12040.
* D-Gluconic acid <=> 6-Phospho-D-gluconate. ATP + D-Gluconic acid <=> ADP + 6-Phospho-D-gluconate (R01737, EC 2.7.1.12). Catalysed by gluconokinase: IV454_19095.
* O-Phospho-L-serine <=> L-Cysteine. O-Phospho-L-serine + Hydrogen sulfide <=> L-Cysteine + Orthophosphate (R07274, EC 2.5.1.47). Catalysed by cysteine synthase: cysK.
* Thymine <=> Thymidine. Thymidine + Orthophosphate <=> Thymine + 2-Deoxy-D-ribose 1-phosphate (R01570, EC 2.4.2.2, 2.4.2.4). Catalysed by thymidine phosphorylase: deoA (IV454_14310), IV454_19305; purine/pyrimidine-nucleoside phosphorylase: IV454_17415.
* Thymidine <=> dTMP. ATP + Thymidine <=> ADP + dTMP (R01567, EC 2.7.1.21). Catalysed by thymidine kinase: IV454_21875.
* dTTP <=> dTMP. dTTP + H2O <=> dTMP + Diphosphate (R11323, EC 3.6.1.-). Catalysed by nucleoside triphosphate pyrophosphatase: maf.
* dTMP <=> Thymine. dTMP + H2O <=> Thymine + 2-Deoxy-D-ribose 1-phosphate (R12956, EC 3.2.2.10). Catalysed by pyrimidine/purine-5'-nucleotide nucleosidase: IV454_22405.
* Thymidine <=> dTMP. dTMP + H2O <=> Thymidine + Orthophosphate (R01569, EC 3.1.3.5, 3.1.3.89). Catalysed by 5'-nucleotidase: IV454_14175, IV454_22350; 5'/3'-nucleotidase: surE; 5'-nucleotidase: IV454_27525.
* 7,8-Diaminononanoate <=> 8-Amino-7-(carboxyamino)nonanoate. 7,8-Diaminononanoate + CO2 <=> 8-Amino-7-(carboxyamino)nonanoate (R12933, EC 6.3.3.3). Catalysed by dethiobiotin synthetase: bioD.
* Pimeloyl-CoA <=> 6-Carboxyhex-2-enoyl-CoA. Pimeloyl-CoA + NAD+ <=> 6-Carboxyhex-2-enoyl-CoA + NADH + H+ (R05311, EC 1.3.1.62). Catalysed by pimeloyl-CoA dehydrogenase large subunit: IV454_21925; pimeloyl-CoA dehydrogenase small subunit: IV454_21930.
* 3-Hydroxypimeloyl-CoA <=> 3-Oxopimeloyl-CoA. 3-Hydroxypimeloyl-CoA + NAD+ <=> 3-Oxopimeloyl-CoA + NADH + H+ (R05305, EC 1.1.1.35). Catalysed by 3-hydroxyacyl-CoA dehydrogenase: IV454_11255, IV454_24465.
* 3-Oxopimeloyl-CoA <=> Glutaryl-CoA. 3-Oxopimeloyl-CoA + CoA <=> Glutaryl-CoA + Acetyl-CoA (R05586, EC 2.3.1.16). Catalysed by acetyl-CoA acyltransferase: IV454_24345, IV454_11265.
* Biotin <=> Biotinyl-5'-AMP. ATP + Biotin <=> Diphosphate + Biotinyl-5'-AMP (R01074, EC 6.3.4.15). Catalysed by BirA family transcriptional regulator, biotin operon repressor / biotin---[acetyl-CoA-carboxylase] ligase: IV454_12905.
* Biotinyl-5'-AMP <=> Holo-[carboxylase]. Biotinyl-5'-AMP + Apo-[carboxylase] <=> AMP + Holo-[carboxylase] (R05145, EC 6.3.4.15). Catalysed by BirA family transcriptional regulator, biotin operon repressor / biotin---[acetyl-CoA-carboxylase] ligase: IV454_12905.
* Urea <=> HCO3-. Urea + 2 H2O <=> HCO3- + 2 Ammonia (R13420, EC 3.5.1.5). Catalysed by urease subunit alpha: ureC (IV454_25490); urease subunit beta: IV454_25495; urease subunit gamma: IV454_25500.
* HCO3- <=> CO2. HCO3- + H+ <=> CO2 + H2O (R10092, EC 4.2.1.1). Catalysed by carbonic anhydrase: can (IV454_04665), IV454_25310; carbonic anhydrase: IV454_02820, IV454_04660; carbonic anhydrase: IV454_00155.
* Starch <=> Dextrin. Starch <=> Dextrin + Maltose (R02112, EC 3.2.1.1). Catalysed by alpha-amylase: IV454_01825, IV454_06345.
* Maltodextrin <=> Maltose. Maltodextrin + H2O <=> Maltose (R11262, EC 3.2.1.1). Catalysed by alpha-amylase: IV454_01825, IV454_06345.
* Maltose <=> D-Glucose. Maltose + H2O <=> 2 D-Glucose (R00028, EC 3.2.1.20). Catalysed by alpha-glucosidase: IV454_01775.
* 4a-Hydroxytetrahydrobiopterin <=> Dihydrobiopterin. 4a-Hydroxytetrahydrobiopterin <=> Dihydrobiopterin + H2O (R04734, EC 4.2.1.96). Catalysed by 4a-hydroxytetrahydrobiopterin dehydratase: IV454_17485.
* Tetrahydrobiopterin <=> 7,8-Dihydrobiopterin. Tetrahydrobiopterin + NADP+ <=> 7,8-Dihydrobiopterin + NADPH + H+ (R11765, EC 1.5.1.3). Catalysed by dihydrofolate reductase: IV454_22670.
* O-Acetyl-L-serine <=> S-Sulfo-L-cysteine. O-Acetyl-L-serine + Thiosulfate <=> S-Sulfo-L-cysteine + Acetate (R03132, EC 2.5.1.144). Catalysed by S-sulfo-L-cysteine synthase (O-acetyl-L-serine-dependent): cysM (IV454_16575).
* Naringenin <=> Naringenin 7-O-beta-D-glucoside. Naringenin 7-O-beta-D-glucoside + H2O <=> Naringenin + beta-D-Glucose (R13081, EC 3.2.1.21). Catalysed by beta-glucosidase: IV454_05025, IV454_11505, IV454_17410; beta-glucosidase: IV454_13665, IV454_19850, IV454_27750.
* (S)-4-Hydroxymandelonitrile <=> Dhurrin. Dhurrin + H2O <=> (S)-4-Hydroxymandelonitrile + beta-D-Glucose (R10035, EC 3.2.1.21). Catalysed by beta-glucosidase: IV454_05025, IV454_11505, IV454_17410; beta-glucosidase: IV454_13665, IV454_19850, IV454_27750.
* Sphinganine <=> Dihydroceramide. Dihydroceramide + H2O <=> Fatty acid + Sphinganine (R06518, EC 3.5.1.23). Catalysed by neutral ceramidase: IV454_11295.
* Phytosphingosine <=> Phytoceramide. Phytoceramide + H2O <=> Fatty acid + Phytosphingosine (R06528, EC 3.5.1.23). Catalysed by neutral ceramidase: IV454_11295.
* Reduced FMN <=> FMN. Reduced FMN + NADP+ <=> FMN + NADPH + H+ (R05706, EC 1.5.1.38). Catalysed by FMN reductase: ssuE.
* Reduced FMN <=> Dimethylbenzimidazole. Reduced FMN + Oxygen <=> Dimethylbenzimidazole + D-Erythrose 4-phosphate + H2O (R09083, EC 1.13.11.79). Catalysed by 5,6-dimethylbenzimidazole synthase: bluB (IV454_30195).
* Reduced FMN <=> Prenylated FMNH2. Dimethylallyl phosphate + Reduced FMN <=> Prenylated FMNH2 + Orthophosphate (R11225, EC 2.5.1.129). Catalysed by flavin prenyltransferase: IV454_07045.
* S-(Hydroxymethyl)glutathione <=> S-Formylglutathione. S-(Hydroxymethyl)glutathione + NAD+ <=> S-Formylglutathione + NADH + H+ (R06983, EC 1.1.1.284). Catalysed by S-(hydroxymethyl)glutathione dehydrogenase / alcohol dehydrogenase: IV454_13350.
* S-Formylglutathione <=> Formate. S-Formylglutathione + H2O <=> Formate + Glutathione (R00527, EC 3.1.2.12). Catalysed by S-formylglutathione hydrolase: fghA (IV454_27565).
* D-Galacturonate <=> D-Galactaro-1,5-lactone. D-Galacturonate + NAD+ <=> D-Galactaro-1,5-lactone + NADH + H+ (R10841, EC 1.1.1.203). Catalysed by uronate dehydrogenase: IV454_15680.
* Molybdoenzyme molybdenum cofactor <=> Guanylyl molybdenum cofactor. Molybdoenzyme molybdenum cofactor + GTP <=> Guanylyl molybdenum cofactor + Diphosphate (R11581, EC 2.7.7.77). Catalysed by molybdenum cofactor guanylyltransferase: mobA (IV454_01040).
* Molybdoenzyme molybdenum cofactor <=> Cytidylyl molybdenum cofactor. Molybdoenzyme molybdenum cofactor + CTP <=> Cytidylyl molybdenum cofactor + Diphosphate (R11582, EC 2.7.7.76). Catalysed by molybdenum cofactor cytidylyltransferase: IV454_12155.
* Protodeoxyviolaceinic acid <=> Protoviolaceinic acid. Protodeoxyviolaceinic acid + NADH + H+ + Oxygen <=> Protoviolaceinic acid + NAD+ + H2O (R11158, EC 1.14.13.217). Catalysed by protodeoxyviolaceinate monooxygenase: IV454_26320.
* Protoviolaceinic acid <=> Violaceinic acid. Protoviolaceinic acid + Oxygen + NADH + H+ <=> Violaceinic acid + NAD+ + H2O (R11373, EC 1.14.13.224). Catalysed by violacein synthase: IV454_26315.
* 5-Oxoproline <=> L-Glutamate. ATP + 5-Oxoproline + 2 H2O <=> ADP + Orthophosphate + L-Glutamate (R00251, EC 3.5.2.9). Catalysed by 5-oxoprolinase (ATP-hydrolysing): IV454_24610.
* Propanoate <=> Propanoyl-CoA. ATP + Propanoate + CoA <=> AMP + Diphosphate + Propanoyl-CoA (R00925, EC 6.2.1.1). Catalysed by acetyl-CoA synthetase: acs.
* Propanoate <=> Propanoyl phosphate. ATP + Propanoate <=> ADP + Propanoyl phosphate (R01353, EC 2.7.2.1). Catalysed by acetate kinase: IV454_19310.
* D-Tagatose 6-phosphate <=> D-Tagatose 1,6-bisphosphate. D-Tagatose 6-phosphate + ATP <=> D-Tagatose 1,6-bisphosphate + ADP (R03236, EC 2.7.1.11). Catalysed by ATP-dependent phosphofructokinase / diphosphate-dependent phosphofructokinase: IV454_04520.
* myo-Inositol 4-phosphate <=> myo-Inositol. myo-Inositol 4-phosphate + H2O <=> myo-Inositol + Orthophosphate (R01186, EC 3.1.3.25). Catalysed by myo-inositol-1(or 4)-monophosphatase: IV454_24875, IV454_29335.
* 4-Aminobutyraldehyde <=> 4-Aminobutanoate. 4-Aminobutyraldehyde + NADP+ + H2O <=> 4-Aminobutanoate + NADPH + H+ (R01986, EC 1.2.1.3). Catalysed by aldehyde dehydrogenase (NAD+): IV454_14305.
* 4-Aminobutyraldehyde <=> 4-Aminobutanoate. 4-Aminobutyraldehyde + NAD+ + H2O <=> 4-Aminobutanoate + NADH + H+ (R02549, EC 1.2.1.3, 1.2.1.-). Catalysed by aldehyde dehydrogenase (NAD+): IV454_14305; 4-guanidinobutyraldehyde dehydrogenase / NAD-dependent aldehyde dehydrogenase: IV454_04605.
* Putrescine <=> N-Acetylputrescine. Acetyl-CoA + Putrescine <=> CoA + N-Acetylputrescine (R01154, EC 2.3.1.57). Catalysed by diamine N-acetyltransferase: IV454_30070.
* Putrescine <=> 4-Aminobutyraldehyde. Putrescine + 2-Oxoglutarate <=> 4-Aminobutyraldehyde + L-Glutamate (R01155, EC 2.6.1.82). Catalysed by putrescine aminotransferase: IV454_20165.
* Putrescine <=> 4-Aminobutyraldehyde. Putrescine + Pyruvate <=> 4-Aminobutyraldehyde + L-Alanine (R08714, EC 2.6.1.113). Catalysed by putrescine---pyruvate transaminase: IV454_04635.
* 3,4-Dihydroxymandelaldehyde <=> 3,4-Dihydroxyphenylethyleneglycol. 3,4-Dihydroxyphenylethyleneglycol + NAD+ <=> 3,4-Dihydroxymandelaldehyde + NADH + H+ (R04880, EC 1.1.1.1). Catalysed by S-(hydroxymethyl)glutathione dehydrogenase / alcohol dehydrogenase: IV454_13350.
* Creatinine <=> N-Methylhydantoin. Creatinine + H2O <=> N-Methylhydantoin + Ammonia (R02922, EC 3.5.4.21). Catalysed by cytosine/creatinine deaminase: IV454_01925.
* L-Glutamate 5-semialdehyde <=> L-Glutamate. L-Glutamate 5-semialdehyde + NAD+ + H2O <=> L-Glutamate + NADH + H+ (R00245, EC 1.2.1.88). Catalysed by RHH-type transcriptional regulator, proline utilization regulon repressor / proline dehydrogenase / delta 1-pyrroline-5-carboxylate dehydrogenase: putA.
* UDP-L-arabinose <=> UDP-L-arabinofuranose (R09009, EC 5.4.99.9). Catalysed by UDP-galactopyranose mutase: glf.
* Arabinan <=> L-Arabinose. Arabinan + H2O <=> Arabinan + L-Arabinose (R01762, EC 3.2.1.55). Catalysed by alpha-L-arabinofuranosidase: IV454_32230.
* Raffinose <=> Sucrose. Raffinose + H2O <=> D-Galactose + Sucrose (R01103, EC 3.2.1.22). Catalysed by alpha-galactosidase: IV454_05015.
* Melibiose <=> D-Glucose. Melibiose + H2O <=> D-Galactose + D-Glucose (R01101, EC 3.2.1.22). Catalysed by alpha-galactosidase: IV454_05015.
* D-Gal alpha 1->6D-Gal alpha 1->6D-Glucose <=> D-Galactose. D-Gal alpha 1->6D-Gal alpha 1->6D-Glucose + H2O <=> D-Galactose + Melibiose (R05549, EC 3.2.1.22). Catalysed by alpha-galactosidase: IV454_05015.
* Raffinose <=> Stachyose. Stachyose + H2O <=> Raffinose + D-Galactose (R03634, EC 3.2.1.22). Catalysed by alpha-galactosidase: IV454_05015.
* sn-Glycerol 3-phosphate <=> Glycerone phosphate. sn-Glycerol 3-phosphate + NAD+ <=> Glycerone phosphate + NADH + H+ (R00842, EC 1.1.1.94). Catalysed by glycerol-3-phosphate dehydrogenase (NAD(P)+): IV454_09390.
* sn-Glycerol 3-phosphate <=> Glycerone phosphate. sn-Glycerol 3-phosphate + NADP+ <=> Glycerone phosphate + NADPH + H+ (R00844, EC 1.1.1.94). Catalysed by glycerol-3-phosphate dehydrogenase (NAD(P)+): IV454_09390.
* sn-Glycerol 3-phosphate <=> Glycerol. ATP + Glycerol <=> ADP + sn-Glycerol 3-phosphate (R00847, EC 2.7.1.30). Catalysed by glycerol kinase: glpK (IV454_11105).
* sn-Glycerol 3-phosphate <=> Glycerone phosphate. sn-Glycerol 3-phosphate + FAD <=> Glycerone phosphate + FADH2 (R00848, EC 1.1.5.3). Catalysed by glycerol-3-phosphate dehydrogenase: glpD (IV454_11070), IV454_30205.
* sn-Glycerol 3-phosphate <=> 1-Acyl-sn-glycerol 3-phosphate. Acyl phosphate + sn-Glycerol 3-phosphate <=> 1-Acyl-sn-glycerol 3-phosphate + Orthophosphate (R12241, EC 2.3.1.275). Catalysed by acyl phosphate:glycerol-3-phosphate acyltransferase: plsY (IV454_02720).
* Acylglycerone phosphate <=> O-Alkylglycerone phosphate. Acylglycerone phosphate + Long-chain alcohol <=> O-Alkylglycerone phosphate + Long-chain acid anion (R04311, EC 2.5.1.26). Catalysed by alkyldihydroxyacetonephosphate synthase: IV454_30210.
* 1,2-Diacyl-sn-glycerol <=> Phosphatidate. ATP + 1,2-Diacyl-sn-glycerol <=> ADP + Phosphatidate (R02240, EC 2.7.1.107). Catalysed by diacylglycerol kinase (ATP): IV454_01270, IV454_25445.
* 1,2-Diacyl-sn-glycerol <=> 3-D-Glucosyl-1,2-diacylglycerol. UDP-glucose + 1,2-Diacyl-sn-glycerol <=> UDP + 3-D-Glucosyl-1,2-diacylglycerol (R02689, EC 2.4.1.315). Catalysed by processive 1,2-diacylglycerol beta-glucosyltransferase: IV454_13300.
* 3-D-Glucosyl-1,2-diacylglycerol <=> Diglucosyldiacylglycerol. 3-D-Glucosyl-1,2-diacylglycerol + UDP-glucose <=> Diglucosyldiacylglycerol + UDP (R04377, EC 2.4.1.315). Catalysed by processive 1,2-diacylglycerol beta-glucosyltransferase: IV454_13300.
* N-Acetyl-D-glucosamine 6-phosphate <=> D-Glucosamine 6-phosphate. N-Acetyl-D-glucosamine 6-phosphate + H2O <=> D-Glucosamine 6-phosphate + Acetate (R02059, EC 3.5.1.25). Catalysed by N-acetylglucosamine-6-phosphate deacetylase: nagA (IV454_15950).
* N-Acetyl-D-glucosamine 6-phosphate <=> N-Acetylmuramic acid 6-phosphate. (R)-Lactate + N-Acetyl-D-glucosamine 6-phosphate <=> N-Acetylmuramic acid 6-phosphate + H2O (R08555, EC 4.2.1.126). Catalysed by N-acetylmuramic acid 6-phosphate etherase: IV454_07270.
* Phytic acid <=> D-myo-Inositol 1,2,4,5,6-pentakisphosphate. Phytic acid + H2O <=> D-myo-Inositol 1,2,4,5,6-pentakisphosphate + Orthophosphate (R03371, EC 3.1.3.8). Catalysed by 3-phytase: IV454_17305.
* Lactosylceramide <=> Globotriaosylceramide. H2O + Globotriaosylceramide <=> D-Galactose + Lactosylceramide (R05961, EC 3.2.1.22). Catalysed by alpha-galactosidase: IV454_05015.
* Pectate <=> D-Galacturonate. Pectate + H2O <=> D-Galacturonate + Pectate (R01982, EC 3.2.1.15). Catalysed by polygalacturonase: IV454_26190.
* Pectate <=> 4-(4-Deoxy-alpha-D-gluc-4-enuronosyl)-D-galacturonate. Pectate <=> 4-(4-Deoxy-alpha-D-gluc-4-enuronosyl)-D-galacturonate + Pectate (R02361, EC 4.2.2.2). Catalysed by pectate lyase: IV454_13930, IV454_17765, IV454_19170, IV454_20390, IV454_28060; pectate lyase: IV454_28055.
* Ethanolamine <=> Acetaldehyde. Ethanolamine <=> Acetaldehyde + Ammonia (R00749, EC 4.3.1.7). Catalysed by ethanolamine ammonia-lyase large subunit: IV454_27670; ethanolamine ammonia-lyase small subunit: eutC (IV454_27675).
* CDP-diacylglycerol <=> Phosphatidylglycerophosphate. CDP-diacylglycerol + sn-Glycerol 3-phosphate <=> CMP + Phosphatidylglycerophosphate (R01801, EC 2.7.8.5). Catalysed by CDP-diacylglycerol---glycerol-3-phosphate 3-phosphatidyltransferase: pgsA (IV454_18515).
* Cardiolipin <=> Phosphatidylglycerol. 2 Phosphatidylglycerol <=> Cardiolipin + Glycerol (R07390, EC 2.7.8.-). Catalysed by cardiolipin synthase A/B: cls (IV454_05550), clsB (IV454_11235), cls (IV454_29705).
* Cardiolipin <=> Phosphatidylglycerol. Phosphatidylglycerol + Phosphatidylethanolamine <=> Cardiolipin + Ethanolamine (R11062, EC 2.7.8.-). Catalysed by cardiolipin synthase C: family.
* D-Glucose 6-phosphate <=> D-Glucose. ATP + D-Glucose <=> ADP + D-Glucose 6-phosphate (R00299, EC 2.7.1.2). Catalysed by glucokinase: IV454_01770, IV454_01820, IV454_13670, IV454_14825.
* D-Glucose 6-phosphate <=> D-Fructose 6-phosphate (R00771, EC 5.3.1.9). Catalysed by glucose-6-phosphate isomerase: pgi.
* Glutathione <=> Cys-Gly. Glutathione + H2O <=> Cys-Gly + L-Glutamate (R00494, EC 3.4.19.13). Catalysed by gamma-glutamyltranspeptidase / glutathione hydrolase: ggt (IV454_13825), ggt (IV454_16800).
* Cys-Gly <=> Glycine + L-Cysteine. Cys-Gly + H2O <=> L-Cysteine + Glycine (R00899, EC 3.4.11.1, 3.4.11.2, 3.4.13.-). Catalysed by leucyl aminopeptidase: IV454_17250; aminopeptidase N: pepN (IV454_02170), pepN (IV454_18295); dipeptidase D: IV454_15315.
* Glutathione <=> (5-L-Glutamyl)-L-amino acid. Glutathione + L-Amino acid <=> Cys-Gly + (5-L-Glutamyl)-L-amino acid (R01262, EC 2.3.2.2). Catalysed by gamma-glutamyltranspeptidase / glutathione hydrolase: ggt.
* Glutathione <=> R-S-Glutathione. RX + Glutathione <=> Halide + R-S-Glutathione (R03522, EC 2.5.1.18). Catalysed by glutathione S-transferase: gstA (IV454_02920), IV454_05425, IV454_05750, IV454_06465, IV454_07915, IV454_09625, gstA (IV454_10860), yfcF (IV454_11470), IV454_11885, IV454_17135, IV454_19110, IV454_27490, IV454_30345.
* R-S-Glutathione <=> R-S-Cysteinylglycine. R-S-Glutathione + H2O <=> R-S-Cysteinylglycine + L-Glutamate (R03916, EC 2.3.2.2). Catalysed by gamma-glutamyltranspeptidase / glutathione hydrolase: ggt.
* R-S-Cysteinylglycine <=> S-Substituted L-cysteine. R-S-Cysteinylglycine + H2O <=> S-Substituted L-cysteine + Glycine (R04951, EC 3.4.11.1, 3.4.11.2, 3.4.13.-). Catalysed by leucyl aminopeptidase: IV454_17250; aminopeptidase N: pepN; dipeptidase D: IV454_15315.
* Glutathione <=> 5-Oxoproline + Cys-Gly. Glutathione <=> Cys-Gly + 5-Oxoproline (R11861, EC 4.3.2.7). Catalysed by glutathione-specific gamma-glutamylcyclotransferase: IV454_31035.
* Glutathione disulfide <=> Glutathione. Hydrogen peroxide + 2 Glutathione <=> Glutathione disulfide + 2 H2O (R00274, EC 1.11.1.9). Catalysed by glutathione peroxidase: IV454_08265, IV454_13560.
* Glutathione disulfide <=> Glutathione. 2 Glutathione + ROOH <=> Glutathione disulfide + H2O + ROH (R12578, EC 1.11.1.27). Catalysed by glutathione-dependent peroxiredoxin: IV454_29505; glutaredoxin/glutathione-dependent peroxiredoxin: IV454_14015.
* Tetrathionate <=> Thiosulfate. Tetrathionate + 2 e- <=> 2 Thiosulfate (R10150). Catalysed by tetrathionate reductase subunit B: IV454_14525.
